One subsystem of NT5005 (franciscozorrilla/melanie_screen_GEMs), a genome-scale metabolic model of an organism or community that the file does not name: 44 reactions.
The model file names no subsystems; reactions are grouped by the subsystem or pathway that their identifiers have in BiGG, VMH, KEGG or MetaCyc, so a group may be only a fragment of its pathway.

- 5-Dehydro-D-gluconate [extracellular space] <=> 5-Dehydro-D-gluconate [periplasm]. 5-Dehydro-D-gluconate transport via diffusion (extracellular to periplasm), no gene assigned.
- N-Acetyl-D-glucosamine [extracellular space] <=> N-Acetyl-D-glucosamine [periplasm]. N-Acetyl-D-glucosamine transport via diffusion (extracellular to periplasm), no gene assigned.
- Adenine [extracellular space] <=> Adenine [periplasm]. Adenine transport via diffusion (extracellular to periplasm), no gene assigned.
- N-Acetyl-D-glucosamine(anhydrous)N-Acetylmuramic acid [extracellular space] <=> N-Acetyl-D-glucosamine(anhydrous)N-Acetylmuramic acid [periplasm]. GlcNAc-anhMurNAc transport via diffusion (extracellular to periplasm), no gene assigned.
- L-Arginine [extracellular space] <=> L-Arginine [periplasm]. L-arginine transport via diffusion (extracellular to periplasm), no gene assigned.
- L-Aspartate [extracellular space] <=> L-Aspartate [periplasm]. L-aspartate transport via diffusion (extracellular to periplasm), no gene assigned.
- Calcium [extracellular space] <=> Calcium [periplasm]. Calcium (Ca+2) transport via diffusion (extracellular to periplasm) (EC 3.6.3.8), no gene assigned.
- Cadmium [extracellular space] <=> Cadmium [periplasm]. Cadmium (Cd+2) transport via diffusion (extracellular to periplasm), no gene assigned.
- Cys-Gly [extracellular space] <=> Cys-Gly [periplasm]. L-Cysteinylglycine transport via diffusion (extracellular to periplasm), no gene assigned.
- Choline [extracellular space] <=> Choline [periplasm]. Choline transport via diffusion (extracellular to periplasm), no gene assigned.
- Chloride [extracellular space] <=> Chloride [periplasm]. Chloride (Cl-1) transport via diffusion (extracellular to periplasm), no gene assigned.
- Cu2+ [extracellular space] <=> Cu2+ [periplasm]. Copper (Cu+2) transport via diffusion (extracellular to periplasm), no gene assigned.
- D Arabinose [extracellular space] <=> D Arabinose [periplasm]. D-arabinose transport via diffusion (extracellular to periplasm), no gene assigned.
- Formaldehyde [extracellular space] <=> Formaldehyde [periplasm]. Formaldehyde transport via diffusion (extracellular to periplasm), no gene assigned.
- D-Fructose [extracellular space] <=> D-Fructose [periplasm]. D-fructose transport via diffusion (extracellular to periplasm), no gene assigned.
- Sn-Glycero-3-phosphocholine [extracellular space] <=> Sn-Glycero-3-phosphocholine [periplasm]. Glycero-3-phosphocholine transport via diffusion (extracellular to periplasm), no gene assigned.
- Glycerophosphoglycerol [extracellular space] <=> Glycerophosphoglycerol [periplasm]. Glycerophoglycerol transport via diffusion (extracellular to periplasm), no gene assigned.
- Sn-Glycero-3-phospho-1-inositol [extracellular space] <=> Sn-Glycero-3-phospho-1-inositol [periplasm]. Glycero-3-phospho-1-inositol transport via diffusion (extracellular to periplasm), no gene assigned.
- Glycerophosphoserine [extracellular space] <=> Glycerophosphoserine [periplasm]. Glycerophosphserine transport via diffusion (extracellular to periplasm), no gene assigned.
- D-Galactose [extracellular space] <=> D-Galactose [periplasm]. D-galactose transport via diffusion (extracellular to periplasm), no gene assigned.
- D-Glucose [extracellular space] <=> D-Glucose [periplasm]. Glucose transport via diffusion (extracellular to periplasm), no gene assigned.
- L-Glutamate [extracellular space] <=> L-Glutamate [periplasm]. L-glutamate transport via diffusion (extracellular to periplasm), no gene assigned.
- Glycerol 2-phosphate [extracellular space] <=> Glycerol 2-phosphate [periplasm]. Glycerol-2-phosphate transport via diffusion (extracellular to periplasm), no gene assigned.
- H2O [extracellular space] <=> H2O [periplasm]. H2O transport via diffusion (extracellular to periplasm), spontaneous (no gene).
- L-Histidine [extracellular space] <=> L-Histidine [periplasm]. L-histidine transport via diffusion (extracellular to periplasm), no gene assigned.
- L-Isoleucine [extracellular space] <=> L-Isoleucine [periplasm]. L-isoleucine transport via diffusion (extracellular to periplasm), no gene assigned.
- Potassium [extracellular space] <=> Potassium [periplasm]. Potassium transport via diffusion (extracellular to periplasm), no gene assigned.
- 2(alpha-D-Mannosyl)-D-glycerate [extracellular space] <=> 2(alpha-D-Mannosyl)-D-glycerate [periplasm]. 2-O-alpha-mannosyl-D-glycerate transport via diffusion (extracellular to periplasm), no gene assigned.
- Melibiose [extracellular space] <=> Melibiose [periplasm]. Melibiose transport via diffusion (extracellular to periplasm), no gene assigned.
- Magnesium [extracellular space] <=> Magnesium [periplasm]. Magnesium (Mg+2) transport via diffusion (extracellular to periplasm), no gene assigned.
- Ammonium [extracellular space] <=> Ammonium [periplasm]. Ammonia transport via diffusion (extracellular to periplasm), spontaneous (no gene).
- Nitrite [extracellular space] <=> Nitrite [periplasm]. Nitrite transport via diffusion (extracellular to periplasm), no gene assigned.
- Ornithine [extracellular space] <=> Ornithine [periplasm]. Ornithine transport via diffusion (extracellular to periplasm), no gene assigned.
- Phosphate [extracellular space] <=> Phosphate [periplasm]. Phosphate transport via diffusion (extracellular to periplasm), no gene assigned.
- L-Prolinylglycine [extracellular space] <=> L-Prolinylglycine [periplasm]. L-Prolinylglycine transport via diffusion (extracellular to periplasm), no gene assigned.
- L-Proline [extracellular space] <=> L-Proline [periplasm]. L-proline transport via diffusion (extracellular to periplasm), no gene assigned.
- Putrescine [extracellular space] <=> Putrescine [periplasm]. Putrescine transport via diffusion (extracellular to periplasm), no gene assigned.
- Raffinose [extracellular space] <=> Raffinose [periplasm]. Raffinose transport transport via diffusion extracellular to periplasm, no gene assigned.
- D-Ribose [extracellular space] <=> D-Ribose [periplasm]. Ribose transport via diffusion (extracellular to periplasm), no gene assigned.
- Sucrose [extracellular space] <=> Sucrose [periplasm]. Sucrose transport transport via diffusion (extracellular to periplasm), no gene assigned.
- Tetrathionate [extracellular space] <=> Tetrathionate [periplasm]. Tetrathionate transport via diffusion extracellular to periplasm, no gene assigned.
- L-Threonine [extracellular space] <=> L-Threonine [periplasm]. L-threonine transport via diffusion (extracellular to periplasm), no gene assigned.
- Uracil [extracellular space] <=> Uracil [periplasm]. Uracil transport via diffusion (extracellular to periplasm), no gene assigned.
- L-Valine [extracellular space] <=> L-Valine [periplasm]. L-valine transport via diffusion (extracellular to periplasm), no gene assigned.

Subsystem: Transport, Outer Membrane Porin